Reactions with no subsystem in an organism or community that the file does not name (part 5 of 15)
Subsystem of gmx (ericamanga/SoybeanSeedModel), a genome-scale metabolic model of an organism or community that the file does not name. It holds 2664 reactions and 6118 genes.

- H+ + NADPH + oxygen + apigenin -> NADP+ + H2O + luteolin in the cytosol. RXN-7651, no gene assigned.
- S-adenosyl-L-methionine + luteolin -> H+ + S-adenosyl-L-homocysteine + chrysoeriol in the cytosol. luteolin O-methyltransferase, encoded by GLYMA.01G004200 or GLYMA.05G223300 or GLYMA.08G030500 or GLYMA.05G223400 or GLYMA.08G030400 or G-11281.
- 3 H+ + 2 NADPH + oxygen + apigenin -> 2 NADP+ + H2O + 2,4',5,7-tetrahydroxyisoflavanone in the cytosol. RXN-7750, no gene assigned.
- 2,4',5,7-tetrahydroxyisoflavanone -> H+ + H2O + genistein in the cytosol. RXN-3303, encoded by GLYMA.01G239600 or GLYMA.10G250200 or GLYMA.07G138600 or GLYMA.11G004200 or GLYMA.10G250300 or GLYMA.20G143400 or GLYMA.01G239500 or GLYMA.01G239400 or GLYMA.02G134100 or GLYMA.01G239300 or G-5704.
- UDP-alpha;-D-glucose + genistein -> UDP + genistin in the cytosol. RXN-3581, no gene assigned.
- malonyl-CoA + genistin -> CoA + malonylgenistin in the cytosol. RXN-3583, no gene assigned.
- H2O + malonylgenistin -> H+ + malonate + genistin in the cytosol. RXN-3592, no gene assigned.
- H2O + genistin -> H+ + beta;-D-glucose + genistein in the cytosol. RXN-3590, no gene assigned.
- S-adenosyl-L-methionine + genistein -> S-adenosyl-L-homocysteine + prunetin in the cytosol. RXN-3642, no gene assigned.
- S-adenosyl-L-methionine + genistein -> H+ + S-adenosyl-L-homocysteine + biochanin-A in the cytosol. genistein 4'-O-methyltransferase, no gene assigned.
- H+ + NADPH + oxygen + biochanin-A -> NADP+ + H2O + pratensein in the cytosol. RXN-3761, encoded by GLYMA.16G149200 or GLYMA.15G156300 or GLYMA.16G149400.
- UDP-alpha;-D-glucose + biochanin-A -> UDP + biochanin A-7-O-glucoside in the cytosol. RXN-4702, no gene assigned.
- malonyl-CoA + biochanin A-7-O-glucoside -> CoA + biochanin A-7-O-glucoside-6''-malonate in the cytosol. RXN-4703, encoded by GLYMA.18G268300 or GLYMA.18G268500 or GLYMA.13G056100 or GLYMA.18G268200 or GLYMA.19G030700 or GLYMA.08G247200 or GLYMA.08G247100 or GLYMA.18G268100 or GLYMA.19G030800 or GLYMA.18G258000 or GLYMA.19G030500 or GLYMA.18G268400 or GLYMA.13G054000 or GLYMA.18G268600.
- H2O + biochanin A-7-O-glucoside-6''-malonate -> H+ + malonate + biochanin A-7-O-glucoside in the cytosol. RXN-4704, no gene assigned.
- H2O + biochanin A-7-O-glucoside -> H+ + beta;-D-glucose + biochanin-A in the cytosol. RXN-4705, no gene assigned.
- beta;-D-glucose + esculetin -> H2O + esculin in the cytosol. cichoriin transglucosylase (6-O-glucosyltransferase activity), no gene assigned.
- H2O + esculin -> beta;-D-glucose + esculetin in the cytosol. RXN-10783, encoded by GLYMA.09G178100 or GLYMA.07G100500 or GLYMA.11G132300.
- UDP-alpha;-D-glucose + esculetin -> H+ + UDP + 3-O-beta;-D-glucosyl-esculetin in the cytosol. flavonol-3-O-glucosyltransferase, encoded by GLYMA.09G082900 or GLYMA.02G309800.
- S-adenosyl-L-methionine + esculetin -> H+ + S-adenosyl-L-homocysteine + scopoletin in the cytosol. esculetin-O-methyltransferase, no gene assigned.
- UDP-alpha;-D-glucose + esculetin -> H+ + UDP + esculin in the cytosol. RXN-14182, encoded by GLYMA.07G254900 or GLYMA.02G105100 or GLYMA.02G104900 or GLYMA.02G104700 or GLYMA.02G105300 or GLYMA.11G000500 or GLYMA.02G104800.
- beta;-D-glucose + UDP-alpha;-D-galactose -> H+ + UDP + LACT in the cytosol. UDP_GLA_galactosyltransferase_c, no gene assigned.
- H2O + LACT -> beta;-D-glucose + beta;-D-galactose in the cytosol. BETAGALACTOSID_RXN_c, no gene assigned.
- beta;-D-galactose -> alpha;-D-galactose in the cytosol. D-galactose 1-epimerase, no gene assigned.
- oxygen + beta;-D-galactose -> hydrogen peroxide + D-galacto-hexodialdose in the cytosol. GALACTOSE-OXIDASE-RXN, encoded by GLYMA.02G022100 or GLYMA.03G071700 or GLYMA.03G244200 or GLYMA.04G026400 or GLYMA.08G036000 or GLYMA.14G217000 or GLYMA.01G104800 or GLYMA.01G145900 or GLYMA.06G026300 or GLYMA.19G241700 or GLYMA.06G175600 or GLYMA.06G026200 or GLYMA.05G229000.
- NADP+ + galactitol <-> H+ + NADPH + beta;-D-galactose in the cytosol. beta;-D-galactose reductase, encoded by GLYMA.03G066800 or GLYMA.03G066600 or GLYMA.01G102500 or GLYMA.01G102900 or GLYMA.03G070100 or GLYMA.01G102600 or GLYMA.18G187600 or GLYMA.07G137200 or GLYMA.03G066700 or GLYMA.18G187900 or GLYMA.09G229500 or GLYMA.12G006800.
- CoA + ATP + malonate -> malonyl-CoA + diphosphate + AMP in the cytosol. RXN-12359, no gene assigned.
- 3 H+ + 3 malonyl-CoA + 3-hydroxybenzoyl-CoA -> 3 CO2 + 4 CoA + 2,3',4,6-tetrahydroxybenzophenone in the cytosol. 2.3.1.151-RXN, encoded by GLYMA.06G118600.
- NADPH + oxygen + 2,3',4,6-tetrahydroxybenzophenone -> NADP+ + 2 H2O + 1,3,7-trihydroxyxanthone in the cytosol. RXN-7483, no gene assigned.
- H+ + NADPH + oxygen + 1,3,7-trihydroxyxanthone -> NADP+ + H2O + 1,3,6,7-tetrahydroxyxanthone in the cytosol. RXN-7485, no gene assigned.
- NADPH + oxygen + 2,3',4,6-tetrahydroxybenzophenone -> NADP+ + 2 H2O + 1,3,5-trihydroxyxanthone in the cytosol. RXN-7484, no gene assigned.
- H+ + NADPH + oxygen + 1,3,5-trihydroxyxanthone -> NADP+ + H2O + 1,3,5,8-tetrahydroxyxanthone in the cytosol. RXN-7486, no gene assigned.
- H+ + NADPH + oxygen + 1,3,5-trihydroxyxanthone -> NADP+ + H2O + 1,3,5,6-tetrahydroxyxanthone in the cytosol. RXN-7487, no gene assigned.
- 3 H+ + 3 malonyl-CoA + isovaleryl-CoA -> 3 CO2 + 4 CoA + phlorisovalerophenone in the cytosol. 2.3.1.156-RXN, encoded by GLYMA.18G084000 or GLYMA.18G087300.
- 3 H+ + 2 NADPH + malonyl-CoA + stearoyl-CoA -> 2 NADP+ + CO2 + CoA + H2O + arachidoyl-CoA in the cytosol. ICOSANOYL-COA-SYNTHASE-RXN, encoded by GLYMA.05G011100 or GLYMA.10G001800 or GLYMA.20G210900 or GLYMA.04G149300 or GLYMA.17G118700 or GLYMA.06G214800 or GLYMA.02G001500 or GLYMA.02G266400 or GLYMA.10G179400 or GLYMA.03G260300 or GLYMA.05G083000 or GLYMA.17G183700 or GLYMA.08G261100 or GLYMA.10G274400 or GLYMA.20G115500.
- H+ + malonyl-CoA + arachidoyl-CoA -> CO2 + CoA + 3-oxo-behenoyl-CoA in the cytosol. 3-oxo-behenoyl-CoA synthase, no gene assigned.
- H+ + NADPH + 3-oxo-behenoyl-CoA -> NADP+ + (3R)-3-hydroxy-behenoyl-CoA in the cytosol. 3-oxo-behenoyl-CoA reductase, no gene assigned.
- (3R)-3-hydroxy-behenoyl-CoA -> H2O + trans-docos-2-enoyl-CoA in the cytosol. 3-hydroxy-behenoyl-CoA dehydratase, encoded by GLYMA.01G023400.
- H+ + NADPH + trans-docos-2-enoyl-CoA -> NADP+ + docosanoyl-CoA in the cytosol. trans-docosan-2-enoyl-CoA reductase, no gene assigned.
- H+ + malonyl-CoA + docosanoyl-CoA -> CO2 + CoA + 3-oxo-lignoceroyl-CoA in the cytosol. 3-oxo-lignoceronyl-CoA synthase, no gene assigned.
- H+ + NADPH + 3-oxo-lignoceroyl-CoA -> NADP+ + (3R)-3-hydroxy-lignoceroyl-CoA in the cytosol. 3-oxo-lignoceroyl-CoA reductase, no gene assigned.
- (3R)-3-hydroxy-lignoceroyl-CoA -> H2O + trans-lignocer-2-enoyl-CoA in the cytosol. 3-hydroxy-lignoceroyl-CoA dehydratase, encoded by GLYMA.01G023400.
- H+ + NADPH + trans-lignocer-2-enoyl-CoA -> NADP+ + lignoceroyl-CoA in the cytosol. trans-lignocero-2-enoyl-CoA reductase, no gene assigned.
- H+ + malonyl-CoA + lignoceroyl-CoA -> CO2 + CoA + 3-oxo-cerotoyl-CoA in the cytosol. 3-oxo-cerotoyl-CoA synthase, encoded by GLYMA.08G261100 or GLYMA.10G274400 or GLYMA.20G115500.
- H+ + NADPH + 3-oxo-cerotoyl-CoA -> NADP+ + (3R)-3-hydroxy-cerotoyl-CoA in the cytosol. 3-oxo-cerotoyl-CoA reductase, no gene assigned.
- (3R)-3-hydroxy-cerotoyl-CoA -> H2O + trans-cerot-2-enoyl-CoA in the cytosol. 3-hydroxy-cerotoyl-CoA dehydratase, encoded by GLYMA.01G023400.
- H+ + NADPH + trans-cerot-2-enoyl-CoA -> NADP+ + cerotoyl-CoA in the cytosol. trans-cerot-2-enoyl-CoA reductase, no gene assigned.
- arachidoyl-CoA + 1-dodecanol -> CoA + arachidoyl dodecanoate in the cytosol. 1-dodecanol-O-arachinoyltransferase, encoded by GLYMA.13G295900 or GLYMA.07G000300 or GLYMA.18G257900 or GLYMA.19G046000 or GLYMA.06G291700 or GLYMA.09G196400 or GLYMA.18G258100 or GLYMA.06G291300 or GLYMA.12G114900 or GLYMA.09G239600 or GLYMA.13G046600 or GLYMA.06G291200.
- H2O + arachidoyl-CoA -> H+ + CoA + arachidate in the cytosol. RXN_9629_c, no gene assigned.
- 3 H+ + 2 NADH + malonyl-CoA + stearoyl-CoA -> 2 NAD + CO2 + CoA + H2O + arachidoyl-CoA in the cytosol. ICOSANOYL-COA-SYNTHASE-RXN, encoded by GLYMA.05G011100 or GLYMA.10G001800 or GLYMA.20G210900 or GLYMA.04G149300 or GLYMA.17G118700 or GLYMA.06G214800 or GLYMA.02G001500 or GLYMA.02G266400 or GLYMA.10G179400 or GLYMA.03G260300 or GLYMA.05G083000 or GLYMA.17G183700 or GLYMA.08G261100 or GLYMA.10G274400 or GLYMA.20G115500.
- H+ + malonyl-CoA -> CO2 + acetyl-CoA in the cytosol. MALONYL-COA-DECARBOXYLASE-RXN, encoded by GLYMA.09G007100 or GLYMA.15G111500.
- salutaridinol + acetyl-CoA -> CoA + 7-O-acetylsalutaridinol in the cytosol. 2.3.1.150-RXN, encoded by GLYMA.07G067600 or GLYMA.16G033600.
- 7-O-acetylsalutaridinol -> H+ + Acetate + thebaine in the cytosol. RXN-8144, no gene assigned.
- oxygen + 2-oxoglutarate + thebaine -> CO2 + succinate + formaldehyde + neopinone in the cytosol. RXN-8147, encoded by GLYMA.02G210900 or GLYMA.12G235300 or GLYMA.07G176800 or GLYMA.09G046400 or GLYMA.05G137500 or GLYMA.14G178500 or GLYMA.02G124900 or GLYMA.01G068200 or GLYMA.07G135000 or GLYMA.02G125100 or GLYMA.08G092800 or GLYMA.13G263800 or GLYMA.13G263900 or GLYMA.20G010900 or GLYMA.15G154100 or GLYMA.02G125000.
- neopinone -> codeinone in the cytosol. RXN-8150, no gene assigned.
- S-hydroxymethylglutathione <-> formaldehyde + GSH in the cytosol. RXN-2961, no gene assigned.
- formaldehyde + norfuraneol -> H2O + 4-hydroxy-5-methyl-2-methylene-3(2H)-furanone in the cytosol. RXN-9559, no gene assigned.
- H+ + NADPH + 4-hydroxy-5-methyl-2-methylene-3(2H)-furanone -> NADP+ + 4-hydroxy-2,5-dimethyl-3(2H)-furanone in the cytosol. RXN-9563, encoded by GLYMA.05G007900 or GLYMA.19G008700 or GLYMA.19G008300 or GLYMA.19G008500 or GLYMA.19G008600 or GLYMA.16G073600.
- H+ + 4-hydroxy-2,5-dimethyl-3(2H)-furanone -> furaneol (enol form) in the cytosol. RXN-9571, no gene assigned.
- S-adenosyl-L-methionine + furaneol (enol form) -> H+ + S-adenosyl-L-homocysteine + methoxyfuraneol (enol form) in the cytosol. RXN-9574, no gene assigned.
- methoxyfuraneol (enol form) -> H+ + methoxyfuraneol (keto form) in the cytosol. RXN-9575, no gene assigned.
- hydrogen peroxide + 2 GSH -> 2 H2O + glutathione disulfide in the cytosol. GLUTATHIONE-PEROXIDASE-RXN, encoded by GLYMA.02G149100 or GLYMA.03G151500 or GLYMA.19G154100 or GLYMA.14G030900 or GLYMA.10G024600 or GLYMA.05G207200 or GLYMA.01G219500.
- H+ + NADPH + glutathione disulfide -> NADP+ + 2 GSH in the cytosol. GLUTATHIONE-REDUCT-NADPH-RXN, encoded by GLYMA.07G250600 or GLYMA.05G163500 or GLYMA.16G155700 or GLYMA.10G032100 or GLYMA.02G142000 or GLYMA.02G074200 or GLYMA.02G141800.
- GSH + methylglyoxal -> (R)-S-lactoylglutathione in the cytosol. GLYOXI-RXN, encoded by GLYMA.11G075000 or GLYMA.01G168400 or GLYMA.11G207900 or GLYMA.18G045900 or GLYMA.18G046000 or GLYMA.11G194200 or GLYMA.01G146300 or GLYMA.09G004300 or GLYMA.07G261400 or GLYMA.12G079700 or GLYMA.05G228500 or GLYMA.11G194300 or GLYMA.15G108400 or GLYMA.09G193800 or GLYMA.04G083100 or GLYMA.08G035400 or GLYMA.06G084500.
- H2O + (R)-S-lactoylglutathione -> H+ + GSH + (R)-lactate in the cytosol. Hydroxyacylglutathione hydrolase, encoded by GLYMA.13G345400 or GLYMA.15G028900.
- (R)-lactate + an ubiquinone -> pyruvate + an ubiquinol in the cytosol. DLACTDEHYDROGFAD-RXN, encoded by GLYMA.03G205500 or GLYMA.08G143300.
- GSH + 1-chloro-2,4-dinitrobenzene -> H+ + chloride + 2,4-dinitrophenyl-S-glutathione in the cytosol. GST-RXN, encoded by GLYMA.14G030900 or GLYMA.08G174700.
- S-adenosyl-L-methionine + chloride -> S-adenosyl-L-homocysteine + methyl chloride in the cytosol. RXN-11267, no gene assigned.
- 2 H+ + 4 GSH + selenite -> 3 H2O + glutathione disulfide + selenodiglutathione in the cytosol. Painter reaction, no gene assigned.
- glutathione disulfide + hydrogen sulfide -> GSH + S-sulfanylglutathione in the cytosol. RXN-15348, no gene assigned.
- oxygen + H2O + S-sulfanylglutathione -> 2 H+ + GSH + Sulfite in the cytosol. S-sulfanylglutathione dioxygenase, encoded by GLYMA.13G261400 or GLYMA.15G245500.
- H2O + GSH -> Glycine + L-GAMMA-GLUTAMYLCYSTEINE_c in the cytosol. RXNQT_4306_c, no gene assigned.
- H+ + ATP + Glycine + GLY-tRNAs_c -> diphosphate + AMP + glycyl-tRNAgly in the cytosol. GLYCINE--TRNA-LIGASE-RXN, encoded by GLYMA.18G070000 or GLYMA.08G363700 or GLYMA.03G111000 or GLYMA.18G298400 or GLYMA.03G110500.
- glycyl-tRNAgly + Protein-polymerisation-cost_c + Protein-processing-cost_c + Protein-tranlocation-cost_c -> GLY-tRNAs_c in the cytosol. pGLY_biomass, no gene assigned.
- L-GAMMA-GLUTAMYLCYSTEINE_c -> L-cysteine + 5-OXOPROLINE_c in the cytosol. RXNQT_4305_c, no gene assigned.
- 2 H2O + ATP + 5-OXOPROLINE_c -> H+ + L-glutamate + phosphate + ADP in the cytosol. 5-OXOPROLINASE-ATP-HYDROLYSING-RXN, encoded by GLYMA.08G069400.
- H+ + L-cysteine + ATP + CYS-tRNAs_c -> diphosphate + AMP + L-cysteinyl-tRNAcys in the cytosol. CYSTEINE--TRNA-LIGASE-RXN, encoded by GLYMA.20G117600 or GLYMA.06G066300 or GLYMA.07G201400 or GLYMA.04G065100 or GLYMA.10G272400.
- L-cysteinyl-tRNAcys + Protein-polymerisation-cost_c + Protein-processing-cost_c + Protein-tranlocation-cost_c -> CYS-tRNAs_c in the cytosol. pCYS_biomass, no gene assigned.
- L-cysteine + O-succinyl-L-homoserine -> H+ + succinate + L-cystathionine in the cytosol. O-SUCCHOMOSERLYASE-RXN, encoded by GLYMA.05G113800 or GLYMA.09G235400 or GLYMA.18G261600.
- L-cystathionine -> H+ + L-cysteine + (2Z)-2-aminobut-2-enoate in the cytosol. RXN-14048, no gene assigned.
- L-cysteine -> H+ + hydrogen sulfide + 2-aminoprop-2-enoate in the cytosol. RXN-15129, no gene assigned.
- 2-aminoprop-2-enoate -> 2-iminopropanoate in the cytosol. RXN-15124, no gene assigned.
- H+ + H2O + 2-iminopropanoate -> pyruvate + ammonium in the cytosol. RXN-15127, encoded by GLYMA.02G291100 or GLYMA.14G023600 or GLYMA.08G316200 or GLYMA.18G096900.
- H+ + H2O + 2-aminoprop-2-enoate -> pyruvate + ammonium in the cytosol. RXN-8899, no gene assigned.
- hydrogen sulfide + O-acetyl-L-serine -> H+ + L-cysteine + Acetate in the cytosol. ACSERLY-RXN, encoded by GLYMA.19G242300 or GLYMA.03G244800 or GLYMA.20G229000 or GLYMA.08G164600 or GLYMA.10G247900 or GLYMA.01G237900 or GLYMA.11G005800 or GLYMA.07G206800 or GLYMA.20G148100 or GLYMA.03G006700 or GLYMA.15G262500 or GLYMA.20G228900 or GLYMA.02G138400 or GLYMA.10G159700 or GLYMA.19G119200 or GLYMA.10G159800 or GLYMA.18G234600 or GLYMA.09G258000 or GLYMA.01G051100.
- L-cysteine + O-acetyl-L-homoserine -> H+ + Acetate + L-cystathionine in the cytosol. RXN-721, no gene assigned.
- L-cystathionine -> H+ + HOMO-CYS_c + 2-aminoprop-2-enoate in the cytosol. RXN-15131, encoded by GLYMA.03G129700 or GLYMA.02G299900 or GLYMA.19G132000.
- S-adenosyl-L-methionine + HOMO-CYS_c -> H+ + S-adenosyl-L-homocysteine + L-Methionine in the cytosol. S-adenosyl-L-methionine:L-homocysteine S-methyltransferase, no gene assigned.
- H2O + ATP + L-Methionine -> phosphate + S-adenosyl-L-methionine + diphosphate in the cytosol. S-ADENMETSYN-RXN, encoded by GLYMA.07G233800 or GLYMA.10G144300 or GLYMA.17G039000 or GLYMA.17G039100 or GLYMA.03G184000 or GLYMA.03G223000 or GLYMA.19G220200 or GLYMA.10G054500 or GLYMA.13G141600 or GLYMA.15G190500 or GLYMA.19G184700 or GLYMA.02G008700.
- 3-(all-trans-octaprenyl)benzene-1,2-diol + S-adenosyl-L-methionine -> H+ + S-adenosyl-L-homocysteine + 2-methoxy-6-(all-trans-octaprenyl)phenol in the cytosol. 2-octaprenyl-6-hydroxyphenyl methylase, no gene assigned.
- S-adenosyl-L-methionine + phosphoryl-ethanolamine -> H+ + S-adenosyl-L-homocysteine + N-methylethanolamine phosphate in the cytosol. 2.1.1.103-RXN, encoded by GLYMA.08G048600 or GLYMA.11G222800 or GLYMA.18G299900 or GLYMA.02G250400 or GLYMA.10G006100 or GLYMA.13G124400 or GLYMA.10G037900 or GLYMA.18G034800 or GLYMA.20G209000 or GLYMA.10G181400 or GLYMA.02G002900 or GLYMA.03G164300 or GLYMA.14G066200 or GLYMA.19G165700 or GLYMA.02G052000 or GLYMA.07G102700 or GLYMA.05G246500.
- H+ + N-methylethanolamine phosphate + CTP -> diphosphate + CDP-N-methylethanolamine in the cytosol. 2.7.7.57-RXN, no gene assigned.
- S-adenosyl-L-methionine + N-methylethanolamine phosphate -> H+ + S-adenosyl-L-homocysteine + N-dimethylethanolamine phosphate in the cytosol. RXN-5642, encoded by GLYMA.18G299900 or GLYMA.07G102700 or GLYMA.05G246500.
- S-adenosyl-L-methionine + N-dimethylethanolamine phosphate -> H+ + S-adenosyl-L-homocysteine + phosphocholine in the cytosol. RXN-5643, encoded by GLYMA.08G048600 or GLYMA.11G222800 or GLYMA.18G299900 or GLYMA.02G250400 or GLYMA.10G006100 or GLYMA.13G124400 or GLYMA.10G037900 or GLYMA.18G034800 or GLYMA.20G209000 or GLYMA.10G181400 or GLYMA.02G002900 or GLYMA.03G164300 or GLYMA.14G066200 or GLYMA.19G165700 or GLYMA.05G246500 or GLYMA.07G102700.
- H+ + CTP + phosphocholine -> diphosphate + CDP-choline in the cytosol. 2.7.7.15-RXN, encoded by GLYMA.14G002900 or GLYMA.13G004900 or GLYMA.09G051200 or GLYMA.15G157500 or GLYMA.02G309900.
- H2O + CDP-choline -> 2 H+ + phosphocholine + CMP in the cytosol. RXN-9614, encoded by GLYMA.14G004300 or GLYMA.13G006700 or GLYMA.15G118900 or GLYMA.17G145100 or GLYMA.11G036300 or GLYMA.09G014200 or GLYMA.20G062000 or GLYMA.02G300500 or GLYMA.14G013500 or GLYMA.08G330100 or GLYMA.18G076500 or GLYMA.05G063100 or GLYMA.01G206800 or GLYMA.17G005700 or GLYMA.01G206900 or GLYMA.06G176400 or GLYMA.05G042300 or GLYMA.17G125000 or GLYMA.06G176500.
- H2O + phosphocholine -> phosphate + choline in the cytosol. RXN-5647, encoded by GLYMA.08G195100 or GLYMA.07G011900 or GLYMA.15G023100 or GLYMA.08G195000 or GLYMA.15G023000 or GLYMA.13G351600 or GLYMA.08G194900 or GLYMA.07G011800.
- ATP + choline -> H+ + ADP + phosphocholine in the cytosol. CHOLINE-KINASE-RXN, encoded by GLYMA.13G189900 or GLYMA.01G112000 or GLYMA.06G309300 or GLYMA.04G132000 or G-9861 or G-9860.
- 2 H+ + oxygen + 2 a reduced ferredoxin + choline -> H2O + 2 an oxidized ferredoxin + betaine aldehyde hydrate in the cytosol. RXN1F-357, encoded by GLYMA.17G057700.
- betaine aldehyde hydrate <-> H2O + betaine aldehyde in the cytosol. RXN-6268, no gene assigned.
- NAD + H2O + betaine aldehyde -> 2 H+ + NADH + glycine betaine in the cytosol. BADH-RXN, encoded by GLYMA.05G033500 or GLYMA.06G186300.
- H+ + CTP + N-dimethylethanolamine phosphate -> diphosphate + CDP-N-dimethylethanolamine in the cytosol. RXN4FS-3, no gene assigned.
- S-adenosyl-L-methionine + 3,4-dihydroxy-5-all-trans-hexaprenylbenzoate -> H+ + S-adenosyl-L-homocysteine + 3-methoxy-4-hydroxy-5-all-trans-hexaprenylbenzoate in the cytosol. hexaprenyldihydroxybenzoate methyltransferase, encoded by GLYMA.02G288400 or GLYMA.14G026600.
- S-adenosyl-L-methionine + 6-O-methylnorlaudanosoline -> H+ + S-adenosyl-L-homocysteine + (S)-norreticuline in the cytosol. 2.1.1.121-RXN, no gene assigned.
- S-adenosyl-L-methionine + (S)-norreticuline -> H+ + S-adenosyl-L-homocysteine + (S)-norlaudanine in the cytosol. RXN-14869, no gene assigned.
- S-adenosyl-L-methionine + (S)-norlaudanine -> H+ + S-adenosyl-L-homocysteine + (S)-tetrahydropapaverine in the cytosol. RXN-14870, no gene assigned.
- S-adenosyl-L-methionine + 3'-O-demethyl-staurosporine -> 2 H+ + S-adenosyl-L-homocysteine + staurosporine in the cytosol. 2.1.1.139-RXN, encoded by GLYMA.03G016700 or GLYMA.18G226200 or GLYMA.16G197200 or GLYMA.01G046700 or GLYMA.08G300700 or GLYMA.07G077400 or GLYMA.09G264900 or GLYMA.18G119600 or GLYMA.09G144200 or GLYMA.07G129200 or GLYMA.02G106900.
- S-adenosyl-L-methionine + (S)-coclaurine -> H+ + S-adenosyl-L-homocysteine + (S)-N-methylcoclaurine in the cytosol. 2.1.1.140-RXN, encoded by GLYMA.20G088000 or GLYMA.04G054100 or GLYMA.06G054400 or GLYMA.03G095400 or GLYMA.08G243800.
- S-adenosyl-L-methionine + cycloartenol -> H+ + S-adenosyl-L-homocysteine + (24R)-24-methylcycloarta-25-en-3-beta;-ol in the cytosol. 2.1.1.142-RXN, encoded by GLYMA.06G020700 or GLYMA.04G020600.
- S-adenosyl-L-methionine + 24-methylenelophenol -> H+ + S-adenosyl-L-homocysteine + 24-ethylidenelophenol in the cytosol. 2.1.1.143-RXN, encoded by GLYMA.04G020600 or GLYMA.06G020700 or G-11789.
- H+ + NADH + oxygen + 24-ethylidenelophenol -> NAD + H2O + 4alpha;-hydroxymethyl-stigmasta-7,24(241)-dien-3beta;-ol in the cytosol. RXN-11935, encoded by GLYMA.02G030900 or GLYMA.01G035200 or GLYMA.01G035100.
- H+ + NADH + oxygen + 4alpha;-hydroxymethyl-stigmasta-7,24(241)-dien-3beta;-ol -> NAD + 2 H2O + 4alpha;-formyl-stigmasta-7,24(241)-dien-3beta;-ol in the cytosol. RXN-11936, encoded by GLYMA.02G030900 or GLYMA.01G035200 or GLYMA.01G035100.
- NADH + oxygen + 4alpha;-formyl-stigmasta-7,24(241)-dien-3beta;-ol -> NAD + H2O + 4alpha;-carboxy-stigmasta-7,24(241)-dien-3beta;-ol in the cytosol. RXN-11937, encoded by GLYMA.02G030900 or GLYMA.01G035200 or GLYMA.01G035100.
- NAD + 4alpha;-carboxy-stigmasta-7,24(241)-dien-3beta;-ol -> NADH + CO2 + avenastenone in the cytosol. RXN-11938, encoded by GLYMA.07G107800 or GLYMA.06G058200 or GLYMA.03G002500 or GLYMA.07G143400 or GLYMA.12G159100 or GLYMA.14G223900 or GLYMA.17G262100.
- H+ + NADPH + avenastenone -> NADP+ + avenasterol in the cytosol. RXN-11939, no gene assigned.
- H+ + NADPH + oxygen + avenasterol -> NADP+ + 2 H2O + 5-dehydroavenasterol in the cytosol. RXN-4209, no gene assigned.
- H+ + NADPH + 5-dehydroavenasterol -> NADP+ + isofucosterol in the cytosol. RXN-4210, no gene assigned.
- isofucosterol -> delta;24-25-sitosterol in the cytosol. RXN-4221, encoded by GLYMA.12G028300 or GLYMA.11G103500.
- H+ + NADPH + delta;24-25-sitosterol -> NADP+ + sitosterol in the cytosol. RXN-4224, encoded by GLYMA.12G028300 or GLYMA.11G103500.
- H+ + NADPH + oxygen + sitosterol -> NADP+ + 2 H2O + stigmasterol in the cytosol. RXN-4243, encoded by GLYMA.13G217400 or GLYMA.15G095000.
- H+ + NADPH + oxygen + sitosterol -> NADP+ + H2O + (22alpha;)-hydroxy-sitosterol in the cytosol. RXN-7876, encoded by GLYMA.02G057500 or GLYMA.16G068100 or GLYMA.11G067700 or GLYMA.01G175500 or GLYMA.01G120600.
- H+ + NADPH + oxygen + isofucosterol -> NADP+ + H2O + (22alpha;)-hydroxy-isofucosterol in the cytosol. RXN-7877, encoded by GLYMA.02G057500 or GLYMA.16G068100 or GLYMA.11G067700 or GLYMA.01G175500 or GLYMA.01G120600.
- S-adenosyl-L-methionine + trans-aconitate -> S-adenosyl-L-homocysteine + (E)-2-(methoxycarbonylmethyl)butenedioate in the cytosol. 2.1.1.145-RXN, encoded by GLYMA.03G129300.
- S-adenosyl-L-methionine + isoeugenol -> H+ + S-adenosyl-L-homocysteine + isomethyleugenol in the cytosol. 2.1.1.146-RXN, encoded by GLYMA.07G048800.
- S-adenosyl-L-methionine + 3-demethylubiquinol-9 -> H+ + S-adenosyl-L-homocysteine + ubiquinol-9 in the cytosol. 3-Demethylubiquinone-9 3-O-methyltransferase, no gene assigned.
- 3 S-adenosyl-L-methionine -> 3 H+ + nicotianamine + 3 S-methyl-5'-thioadenosine in the cytosol. 2.5.1.43-RXN, encoded by GLYMA.15G251300 or GLYMA.03G231200 or GLYMA.08G175400 or GLYMA.19G228400 or GLYMA.09G036400.
- nicotianamine + IRON(II) -> Fe(II)-nicotianamine in the cytosol. RXN-9472, no gene assigned.
- S-adenosyl-L-methionine -> H+ + S-methyl-5'-thioadenosine + 1-aminocyclopropane-1-carboxylate in the cytosol. 4.4.1.14-RXN, encoded by GLYMA.08G018000 or GLYMA.09G152700 or GLYMA.09G255000 or GLYMA.06G049900 or GLYMA.01G213700 or GLYMA.01G003900 or GLYMA.05G211700 or GLYMA.01G196100 or GLYMA.05G223000 or GLYMA.11G028200 or GLYMA.16G032200 or GLYMA.16G203600 or GLYMA.05G108900 or GLYMA.17G158100 or GLYMA.18G238100 or GLYMA.07G065700 or GLYMA.03G025100 or GLYMA.07G128000 or GLYMA.11G045600 or GLYMA.04G048700 or GLYMA.11G021500 or GLYMA.08G030100.
- H2O + 1-aminocyclopropane-1-carboxylate -> H+ + 2-oxobutanoate + ammonia in the cytosol. 4_1_99_4_RXN_c, no gene assigned.
- S-adenosyl-L-methionine + anthranilate -> H+ + S-adenosyl-L-homocysteine + N-methylanthranilate in the cytosol. ANTHRANILATE-N-METHYLTRANSFERASE-RXN, encoded by GLYMA.07G048900.
- S-adenosyl-L-methionine + caffeoyl-CoA -> H+ + S-adenosyl-L-homocysteine + feruloyl-CoA in the cytosol. CAFFEOYL-COA-O-METHYLTRANSFERASE-RXN, encoded by GLYMA.07G127700 or GLYMA.15G250900 or GLYMA.11G054500 or GLYMA.17G171100 or GLYMA.08G030500 or GLYMA.08G104000 or GLYMA.08G175700 or GLYMA.07G214700 or GLYMA.08G030400 or GLYMA.02G103500 or GLYMA.05G223400 or GLYMA.05G223300 or GLYMA.01G187700 or GLYMA.01G004200.
- feruloyl-CoA + L-quinate -> CoA + O-feruloylquinate in the cytosol. 2.3.1.99-RXN, encoded by GLYMA.03G078200 or GLYMA.08G110000 or GLYMA.05G152500 or GLYMA.01G112900.
- feruloyl-CoA + 16-hydroxypalmitate -> CoA + 16-feruloyloxypalmitate in the cytosol. RXN-10749, encoded by GLYMA.16G150600 or GLYMA.06G211200 or GLYMA.02G069100 or GLYMA.06G167600 or GLYMA.04G151700 or GLYMA.19G096100 or GLYMA.16G044300 or GLYMA.18G166000 or GLYMA.04G198000 or GLYMA.08G010500 or GLYMA.16G053300 or GLYMA.17G217200 or GLYMA.14G110500 or GLYMA.06G029900 or GLYMA.14G057700 or GLYMA.05G203000 or GLYMA.19G107700 or GLYMA.14G071600.
- H+ + NADPH + feruloyl-CoA -> NADP+ + CoA + coniferaldehyde in the cytosol. RXN-1106, encoded by GLYMA.08G216200.
- H+ + NADPH + oxygen + coniferaldehyde -> NADP+ + H2O + 5-hydroxy-coniferaldehyde in the cytosol. RXN-1142, encoded by GLYMA.09G186500 or GLYMA.16G131200 or GLYMA.11G074100 or GLYMA.19G018300 or GLYMA.08G140400 or GLYMA.09G186200 or GLYMA.09G186300 or GLYMA.05G233200 or GLYMA.01G169200 or GLYMA.16G089100.
- S-adenosyl-L-methionine + 5-hydroxy-coniferaldehyde -> H+ + S-adenosyl-L-homocysteine + sinapaldehyde in the cytosol. RXN-1143, no gene assigned.
- H+ + NADPH + sinapaldehyde -> NADP+ + SINAPYL-ALCOHOL_c in the cytosol. RXN-1125, no gene assigned.
- UDP-alpha;-D-glucose + SINAPYL-ALCOHOL_c -> H+ + UDP + syringin in the cytosol. RXN-90, no gene assigned.
- UDP-alpha;-D-glucose + sinapaldehyde -> H+ + UDP + sinapaldehyde glucoside in the cytosol. RXN-92, encoded by GLYMA.01G177900 or GLYMA.11G064400.
- H+ + NADPH + coniferaldehyde -> NADP+ + CONIFERYL-ALCOHOL_c in the cytosol. RXN-11654, encoded by GLYMA.20G128600 or GLYMA.08G145900 or GLYMA.05G187700 or GLYMA.10G262400 or GLYMA.14G221200 or GLYMA.17G260100.
- CONIFERYL-ALCOHOL_c + UDP-alpha;-D-glucose -> H+ + UDP + coniferin in the cytosol. 2.4.1.111-RXN, encoded by GLYMA.07G254900 or GLYMA.02G105100 or GLYMA.02G104900 or GLYMA.02G104700 or GLYMA.02G105300 or GLYMA.11G000500 or GLYMA.02G104800.
- H2O + coniferin -> beta;-D-glucose + CONIFERYL-ALCOHOL_c in the cytosol. CONIFERIN-BETA-GLUCOSIDASE-RXN, encoded by GLYMA.13G278600 or GLYMA.15G106000 or GLYMA.13G278700.
- H+ + NADPH + oxygen + CONIFERYL-ALCOHOL_c -> NADP+ + H2O + 5-hydroxy-coniferyl-alcohol in the cytosol. RXN-1144, encoded by GLYMA.01G169200 or GLYMA.16G089100.
- acetyl-CoA + CONIFERYL-ALCOHOL_c -> CoA + coniferyl acetate in the cytosol. coniferyl alcohol acetyltransferase, encoded by GLYMA.14G031100 or GLYMA.08G306300 or GLYMA.02G185100 or GLYMA.02G283500 or GLYMA.08G306500 or GLYMA.18G111800 or GLYMA.10G102500.
- NADPH + coniferyl acetate -> NADP+ + Acetate + eugenol in the cytosol. eugenol synthase, encoded by GLYMA.01G172900 or GLYMA.04G012300 or GLYMA.11G070200 or GLYMA.11G070400 or GLYMA.06G030900 or GLYMA.11G070300 or GLYMA.06G317000 or GLYMA.06G012100 or GLYMA.08G306400 or GLYMA.01G172700 or GLYMA.01G172800 or GLYMA.04G131200 or GLYMA.04G131100.
- S-adenosyl-L-methionine + eugenol -> H+ + S-adenosyl-L-homocysteine + methyleugenol in the cytosol. RXN-6741, encoded by GLYMA.07G048800.
- NADPH + coniferyl acetate -> NADP+ + isoeugenol + Acetate in the cytosol. RXN-9246, no gene assigned.
- UDP-alpha;-D-glucose + coniferaldehyde -> H+ + UDP + coniferaldehyde glucoside in the cytosol. RXN-91, encoded by GLYMA.01G177900 or GLYMA.11G064400.
- spermidine + 3 feruloyl-CoA -> 3 H+ + 3 CoA + triferuloyl spermidine in the cytosol. RXN-11259, encoded by GLYMA.04G040500 or GLYMA.17G061000 or GLYMA.04G058100 or GLYMA.04G039900 or GLYMA.06G041300 or GLYMA.04G040300 or GLYMA.17G061100 or GLYMA.04G040400 or GLYMA.16G039500.
- feruloyl-CoA + tyramine -> H+ + CoA + N-feruloyltyramine in the cytosol. TYRAMINE-N-FERULOYLTRANSFERASE-RXN, no gene assigned.
- S-adenosyl-L-methionine + 3-demethylubiquinol-8 -> H+ + S-adenosyl-L-homocysteine + ubiquinol-8 in the cytosol. 3-demethylubiquinone-8 3-O-methyltransferase, no gene assigned.
- S-adenosyl-L-methionine + guanidinoacetate -> H+ + S-adenosyl-L-homocysteine + creatine in the cytosol. GUANIDINOACETATE-N-METHYLTRANSFERASE-RXN, encoded by GLYMA.06G045000 or GLYMA.04G044500.
- 2 S-adenosyl-L-methionine + coproporphyrinogen III -> 2 CO2 + 2 L-Methionine + ProtoporphyrinogenIX + 2 5'-deoxyadenosine in the cytosol. HEMN-RXN, encoded by GLYMA.06G173100 or GLYMA.04G192800.
- licodione + S-adenosyl-L-methionine -> H+ + S-adenosyl-L-homocysteine + 2'-O-methyllicodione in the cytosol. LICODIONE-2-O-METHYLTRANSFERASE-RXN, encoded by GLYMA.09G281900 or GLYMA.20G176100 or GLYMA.20G003500 or GLYMA.11G150800 or GLYMA.18G263700 or GLYMA.09G281800 or GLYMA.10G215700 or GLYMA.20G003600 or GLYMA.20G003700.
- S-adenosyl-L-methionine + nicotinate -> S-adenosyl-L-homocysteine + methylnicotinate in the cytosol. NICOTINATE-N-METHYLTRANSFERASE-RXN, no gene assigned.
- S-adenosyl-L-methionine + 5-amino-1-(5-phospho-beta;-D-ribosyl)imidazole -> 3 H+ + Formate + L-Methionine + 5'-deoxyadenosine + 4-amino-2-methyl-5-phosphomethylpyrimidine + carbon monoxide in the cytosol. PYRIMSYN1-RXN, encoded by GLYMA.11G176200 or GLYMA.18G065700.
- ATP + 4-amino-2-methyl-5-phosphomethylpyrimidine -> ADP + 4-amino-2-methyl-5-diphosphomethylpyrimidine in the cytosol. PYRIMSYN3-RXN, encoded by GLYMA.12G169900 or GLYMA.08G188200.
- H+ + 4-amino-2-methyl-5-diphosphomethylpyrimidine + 4-methyl-5-(2-phosphonooxyethyl)thiazole -> diphosphate + thiamin phosphate in the cytosol. THI-P-SYN-RXN, encoded by GLYMA.12G169900 or GLYMA.08G188200 or GLYMA.15G161100 or GLYMA.07G221200 or GLYMA.20G019500.
- H2O + thiamin phosphate -> phosphate + thiamin in the cytosol. acid phosphatase, no gene assigned.
- ATP + thiamin -> H+ + AMP + THIAMINE-PYROPHOSPHATE_c in the cytosol. THIAMIN-PYROPHOSPHOKINASE-RXN, encoded by GLYMA.18G076000 or GLYMA.19G210300 or GLYMA.09G187600 or GLYMA.03G213500.
- H+ + phosphate + THIAMINE-PYROPHOSPHATE_c -> H2O + thiamin triphosphate in the cytosol. thiamin triphosphate synthase, encoded by GLYMA.02G184000.
- H2O + thiamin -> H+ + hydroxymethylpyrimidine + 4-methyl-5-(beta;-hydroxyethyl)thiazole in the cytosol. THIAMINASE-RXN, encoded by GLYMA.20G226700 or GLYMA.10G164300.
- ATP + hydroxymethylpyrimidine -> H+ + ADP + 4-amino-2-methyl-5-phosphomethylpyrimidine in the cytosol. OHMETPYRKIN-RXN, encoded by GLYMA.12G169900 or GLYMA.08G188200.
- ATP + 4-methyl-5-(beta;-hydroxyethyl)thiazole -> H+ + ADP + 4-methyl-5-(2-phosphonooxyethyl)thiazole in the cytosol. THIAZOLSYN3-RXN, encoded by GLYMA.10G127400.
- ATP + thiamin phosphate -> ADP + THIAMINE-PYROPHOSPHATE_c in the cytosol. THI-P-KIN-RXN, no gene assigned.
- S-adenosyl-L-methionine + trans-caffeate -> H+ + S-adenosyl-L-homocysteine + ferulate in the cytosol. RXN-1104, encoded by GLYMA.04G227800 or GLYMA.06G137200 or GLYMA.19G260700 or GLYMA.06G137100 or GLYMA.04G227700 or GLYMA.17G156500 or GLYMA.07G048700 or GLYMA.14G005000 or GLYMA.06G137300 or GLYMA.07G127700 or GLYMA.01G004200 or GLYMA.05G223300 or GLYMA.08G030500 or GLYMA.05G223400 or GLYMA.08G030400.
- CoA + ATP + ferulate -> feruloyl-CoA + diphosphate + AMP in the cytosol. 6.2.1.34-RXN, encoded by GLYMA.17G064500 or GLYMA.01G232400 or GLYMA.13G372000 or GLYMA.17G064400 or GLYMA.11G010500 or GLYMA.17G064600 or GLYMA.11G091600 or GLYMA.15G001700.
- H+ + NADPH + oxygen + ferulate -> NADP+ + H2O + 5-hydroxyferulate in the cytosol. RXN-1121, encoded by GLYMA.01G169200 or GLYMA.16G089100.
- S-adenosyl-L-methionine + 5-hydroxyferulate -> H+ + S-adenosyl-L-homocysteine + sinapate in the cytosol. RXN-3422, no gene assigned.
- UDP-alpha;-D-glucose + sinapate -> 1-O-sinapoyl-beta;-D-glucose + UDP in the cytosol. SINAPATE-1-GLUCOSYLTRANSFERASE-RXN, encoded by GLYMA.05G055300.
- 2 1-O-sinapoyl-beta;-D-glucose -> beta;-D-glucose + 1,2-di-O-sinapoyl-beta;-D-glucose in the cytosol. 2.3.1.103-RXN, encoded by GLYMA.13G075100.
- 1-O-sinapoyl-beta;-D-glucose + cyanidin 3-O-(6-O-beta;-D-glucosyl-2-O-beta;-D-xylosyl-beta;-D-galactoside) -> H+ + beta;-D-glucose + cyanidin O-O-[6-O-(6-O-sinapoyl-beta;-D-glucosyl)-2-O-beta;-D-xylosyl-beta;-D-galactoside] in the cytosol. cyanidin 3-O-(6-O-glucosyl-2-O-xylosylgalactoside) 6'''-O-sinapoyltransferase, no gene assigned.
- 1-O-sinapoyl-beta;-D-glucose + cyanidin 3-O-[2"-O-(xylosyl)-6"-O-(p-coumaroyl) glucoside] 5-O-malonylglucoside -> beta;-D-glucose + cyanidin 3-O-[2"-O-(2"'-O-(sinapoyl) xylosyl) 6"-O-(p-coumaroyl) glucoside] 5-O-[6""-O-(malonyl) glucoside in the cytosol. cyanidin 3-O-[2"-O-(2"'-O-(sinapoyl) xylosyl) 6"-O-(p-coumaroyl) glucoside] 5-O-[6""-O-(malonyl) glucoside] sinapoyltransferase, no gene assigned.
- 1-O-sinapoyl-beta;-D-glucose + cyanidin 3-O-[2"-O-(2"'-O-(sinapoyl) xylosyl) 6"-O-(p-coumaroyl) glucoside] 5-O-[6""-O-(malonyl) glucoside -> H+ + sinapate + cyanidin 3-O-[2"-O-(2"'-O-(sinapoyl) xylosyl) 6"-O-(p-O-(glucosyl)-p-coumaroyl) glucoside] 5-O-[6""-O-(malonyl) glucoside in the cytosol. cyanidin 3-O-[2"-O-(2"'-O-(sinapoyl) xylosyl) 6"-O-(p-O-(glucosyl)-p-coumaroyl) glucoside] 5-O-[6""-O-(malonyl) glucoside] acylglucose glucosyltransferase, no gene assigned.
- S-adenosyl-L-methionine + L-selenocysteine -> H+ + S-adenosyl-L-homocysteine + Se-methyl-L-selenocysteine in the cytosol. RXN-11061, encoded by GLYMA.03G156500 or GLYMA.08G261200 or GLYMA.19G158800 or GLYMA.20G148700.
- S-adenosyl-L-methionine + seleno-L-methionine -> S-adenosyl-L-homocysteine + Se-methyl-Se-L-methionine in the cytosol. RXN-11062, encoded by GLYMA.08G261200 or GLYMA.16G000200 or GLYMA.12G163700.
- S-adenosyl-L-methionine + iodide -> S-adenosyl-L-homocysteine + methyl iodide in the cytosol. RXN-11241, encoded by GLYMA.20G049100.
- 3 S-adenosyl-L-methionine + tricaffeoyl spermidine -> 3 H+ + 3 S-adenosyl-L-homocysteine + triferuloyl spermidine in the cytosol. RXN-11261, no gene assigned.
- S-adenosyl-L-methionine + trihydroxyferuloyl spermidine -> H+ + S-adenosyl-L-homocysteine + dihydroxyferuloyl-sinapoyl spermidine in the cytosol. RXN-11263, no gene assigned.
- S-adenosyl-L-methionine + bromide -> S-adenosyl-L-homocysteine + methyl bromide in the cytosol. RXN-11268, no gene assigned.
- 2 S-adenosyl-L-methionine + uroporphyrinogen-III -> H+ + 2 S-adenosyl-L-homocysteine + precorrin-2 in the cytosol. RXN-13403, encoded by GLYMA.15G270200 or GLYMA.08G150800.
- NAD + precorrin-2 -> 2 H+ + NADH + sirohydrochlorin in the cytosol. DIMETHUROPORDEHYDROG-RXN, no gene assigned.
- 2 S-adenosyl-L-methionine + sarcosine -> 2 H+ + 2 S-adenosyl-L-homocysteine + glycine betaine in the cytosol. RXN-13405, encoded by GLYMA.04G100700 or GLYMA.20G026000 or GLYMA.17G152700 or GLYMA.06G102500 or GLYMA.02G189600 or GLYMA.05G070000 or GLYMA.07G226100 or GLYMA.14G174500 or GLYMA.02G115600 or GLYMA.13G089700 or GLYMA.01G057500.
- S-adenosyl-L-methionine + anthranilate -> S-adenosyl-L-homocysteine + O-methyl anthranilate in the cytosol. RXN-14453, encoded by GLYMA.06G010800.
- S-adenosyl-L-methionine + (S)-laudanine -> H+ + S-adenosyl-L-homocysteine + laudanosine in the cytosol. laudanine nethyltransferase, no gene assigned.
- S-adenosyl-L-methionine + 2-methyl-6-geranylgeranyl-1,4-benzoquinol -> H+ + S-adenosyl-L-homocysteine + 2,3-dimethyl-6-geranylgeranyl-1,4-benzoquinol in the cytosol. RXN-14917, encoded by GLYMA.20G211500 or GLYMA.02G002000 or GLYMA.10G178600 or GLYMA.10G030600 or GLYMA.02G143700 or GLYMA.12G103300 or GLYMA.06G301100.
- S-adenosyl-L-methionine + gamma;-tocotrienol -> H+ + S-adenosyl-L-homocysteine + alpha;-tocotrienol in the cytosol. RXN-14918, encoded by GLYMA.12G014200 or GLYMA.09G222800 or GLYMA.12G014300 or GLYMA.06G283500 or GLYMA.04G243900.
- S-adenosyl-L-methionine + delta;-tocotrienol -> H+ + S-adenosyl-L-homocysteine + beta;-tocotrienol in the cytosol. RXN-14919, encoded by GLYMA.12G014200 or GLYMA.09G222800 or GLYMA.12G014300 or GLYMA.06G283500 or GLYMA.04G243900.
- S-adenosyl-L-methionine + 12-demethyl-elloramycin -> H+ + S-adenosyl-L-homocysteine + elloramycin in the cytosol. ElmD, encoded by GLYMA.06G032100 or GLYMA.19G211400 or GLYMA.04G032000.
- S-adenosyl-L-methionine + 1-O-caffeoyl-beta;-D-glucose -> H+ + S-adenosyl-L-homocysteine + 1-O-feruloyl-beta;-D-glucose in the cytosol. caffeoylglucose 3-methyltransferase, encoded by GLYMA.07G127700.
- cyanidin 3-O-(6-O-beta;-D-glucosyl-2-O-beta;-D-xylosyl-beta;-D-galactoside) + 1-O-feruloyl-beta;-D-glucose -> H+ + beta;-D-glucose + cyanidin O-O-[6-O-(6-O-feruloyl-beta;-D-glucosyl)-2-O-beta;-D-xylosyl-beta;-D-galactoside] in the cytosol. cyanidin 3-O-(6-O-glucosyl-2-O-xylosylgalactoside) 6'''-O-feruloyltransferase, no gene assigned.